One subsystem of KBase model GCF_000092125.1, a genome-scale metabolic model of Allomeiothermus silvanus DSM 9946: 18 reactions and 4 genes.
The model file names no subsystems; reactions are grouped by the subsystem or pathway that their identifiers have in BiGG, VMH, KEGG or MetaCyc, so a group may be only a fragment of its pathway.

1. (R)-3-Hydroxytetradecanoly-[acyl-carrier-protein]:UDP-N-acetyl-glucosamine 3-O-(3-hydroxytetradecanoyl)transferase, EC 2.3.1.129
   UDP-N-acetylglucosamine + H+ + HMA => UDP-3-O-(beta-hydroxymyristoyl)-N-acetylglucosamine + ACP  (cytosol)
   Genes: MESIL_RS04405

2. UDP-3-O-[(3R)-3-hydroxymyristoyl]-N-acetylglucosamine amidohydrolase, EC 3.5.1.108
   H2O + UDP-3-O-(beta-hydroxymyristoyl)-N-acetylglucosamine <=> Acetate + UDP-3-O-(beta-hydroxymyristoyl)-D-glucosamine  (cytosol)
   Genes: MESIL_RS04390

3. (3R)-3-hydroxymyristoyl-[acyl-carrier protein]:UDP-3-O-[(3R)-3-hydroxymyristoyl]-alpha-D-glucosamine N-acetyltransferase, EC 2.3.1.191
   UDP-3-O-(beta-hydroxymyristoyl)-D-glucosamine + HMA => UDP-2,3-bis(3-hydroxytetradecanoyl)glucosamine + ACP  (cytosol)
   Genes: MESIL_RS04385

4. UDP-2,3-bis(3-hydroxytetradecanoyl)glucosamine:2,3-bis-(3-hydroxytetradecanoyl)-alpha-D-glucosaminyl-1-phosphate 2,3-bis(3-hydroxytetradecanoyl)-glucosaminyltransferase, EC 2.4.1.182
   UDP-2,3-bis(3-hydroxytetradecanoyl)glucosamine + Lipid X => UDP + Lipid A disaccharide  (cytosol)

5. ATP:2,3,2',3'-tetrakis(3-hydroxytetradecanoyl)-D-glucosaminyl-beta-D-1,6-glucosaminyl-alpha-phosphate 4-O'-phosphotransferase, EC 2.7.1.130
   ATP + Lipid A disaccharide => ADP + H+ + Lipid IV(A)  (cytosol)

6. CMP-3-deoxy-D-manno-oct-2-ulosonate:lipid IVA 3-deoxy-D-manno-oct-2-ulosonate transferase, EC 2.4.99.12
   CMP-KDO + Lipid IV(A) => CMP + H+ + KDO-lipid IV(A)  (cytosol)

7. CMP-3-deoxy-D-manno-oct-2-ulosonate:(KDO)-lipid IVA 3-deoxy-D-manno-oct-2-ulosonate transferase, EC 2.4.99.13
   CMP-KDO + KDO-lipid IV(A) => CMP + H+ + kdo2-lipid iva  (cytosol)

8. Endotoxin Synthesis (lauroyl transferase), EC 2.3.1.-, 2.3.1.241
   kdo2-lipid iva + Dodecanoyl-ACP => Lauroyl-KDO2-lipid IV(A) + ACP  (cytosol)

9. Endotoxin Synthesis (myristoyl transferase), EC 2.3.1.-
   Lauroyl-KDO2-lipid IV(A) + Myristoyl-ACP => kdo2-lipid a + ACP  (cytosol)

10. UDP-2,3-bis[(3R)-3-hydroxymyristoyl]-alpha-D-glucosamine 2,3-bis[(3R)-3-hydroxymyristoyl]-beta-D-glucosaminyl 1-phosphate phosphohydrolase, EC 3.6.1.54
   H2O + UDP-2,3-bis(3-hydroxytetradecanoyl)glucosamine => 2 H+ + UMP + Lipid X  (cytosol)

11. phosphoenolpyruvate:D-arabinose-5-phosphate C-(1-carboxyvinyl)transferase (phosphate-hydrolysing, 2-carboxy-2-oxoethyl-forming), EC 2.5.1.55, 4.1.2.16
   H2O + Phosphoenolpyruvate + D-Arabinose5-phosphate => Phosphate + 3-Deoxy-D-manno-octulosonate8-phosphate  (cytosol)

12. 3-Deoxy-D-manno-octulosonate-8-phosphate 8-phosphohydrolase, EC 3.1.3.45
   H2O + 3-Deoxy-D-manno-octulosonate8-phosphate => Phosphate + KDO  (cytosol)

13. CTP:3-deoxy-D-manno-octulosonate cytidylyltransferase, EC 2.7.7.38
   CTP + KDO => PPi + H+ + CMP-KDO  (cytosol)

14. D-glycero-beta-D-manno-heptose-7-phosphate aldose-ketose-isomerase, EC 5.3.1.28
   Sedoheptulose7-phosphate => D-Glycero-D-manno-heptose7-phosphate  (cytosol)

15. ATP:D-glycero-beta-D-manno-heptose 7-phosphate 1-phosphotransferase, EC 2.7.1.167
   ATP + D-Glycero-D-manno-heptose7-phosphate => ADP + H+ + D-Glycero-D-manno-heptose1-7-bisphosphate  (cytosol)

16. D-glycero-beta-D-manno-heptose 1,7-bisphosphate 7-phosphohydrolase, EC 3.1.3.82
   H2O + D-Glycero-D-manno-heptose1-7-bisphosphate => Phosphate + D-Glycero-D-manno-heptose1-phosphate  (cytosol)
   Genes: MESIL_RS01210

17. ATP:D-glycero-beta-D-manno-heptose 1-phosphate adenylyltransferase, EC 2.7.7.70
   ATP + D-Glycero-D-manno-heptose1-phosphate => PPi + ADP-D-glycero-D-manno-heptose  (cytosol)

18. ADP-D-glycero-D-manno-heptose 6-epimerase, EC 5.1.3.20
   ADP-D-glycero-D-manno-heptose => ADP-L-glycero-D-manno-heptose  (cytosol)

Subsystem: Lipopolysaccharide biosynthesis